One subsystem of ecYeastGEM_LpH (SysBioChalmers/workshops), a genome-scale metabolic model of Saccharomyces cerevisiae S288C: 400 reactions and 22 genes (part 2 of 3).

- pmet_r_3112 [cell envelope] + 2.5253e-05 prot_Q12271 [cytoplasm] -> 1-phosphatidyl-1D-myo-inositol (1-16:0, 2-16:1) [cell envelope] + phosphate [cell envelope]. PI 3-P phosphatase (1-16:0, 2-16:1), cell envelope (No2), encoded by INP53.
- 2.5253e-05 prot_Q12271 [cytoplasm] + pmet_r_3176 [cell envelope] -> 1-phosphatidyl-1D-myo-inositol 3-phosphate (1-16:0, 2-16:1) [cell envelope] + phosphate [cell envelope]. PI 3,5-P2 phosphatase (1-16:0, 2-16:1), cell envelope (No2), encoded by INP53.
- H2O + 1-phosphatidyl-1D-myo-inositol 3,5-bisphosphate (1-16:1, 2-16:1) -> pmet_r_3177 in the cell envelope. PI 3,5-P2 phosphatase (1-16:1, 2-16:1), cell envelope (arm), encoded by INP52 or INP53.
- 2.5253e-05 prot_P50942 [cytoplasm] + pmet_r_3177 [cell envelope] -> phosphate [cell envelope] + 1-phosphatidyl-1D-myo-inositol 3-phosphate (1-16:1, 2-16:1) [cell envelope]. PI 3,5-P2 phosphatase (1-16:1, 2-16:1), cell envelope (No1), encoded by INP52.
- H2O + 1-phosphatidyl-1D-myo-inositol 3-phosphate (1-16:1, 2-16:1) -> pmet_r_3113 in the cell envelope. PI 3-P phosphatase (1-16:1, 2-16:1), cell envelope (arm), encoded by INP52 or INP53.
- 2.5253e-05 prot_P50942 [cytoplasm] + pmet_r_3113 [cell envelope] -> 1-phosphatidyl-1D-myo-inositol (1-16:1, 2-16:1) [cell envelope] + phosphate [cell envelope]. PI 3-P phosphatase (1-16:1, 2-16:1), cell envelope (No1), encoded by INP52.
- ATP + 1-phosphatidyl-1D-myo-inositol (1-16:1, 2-16:1) -> pmet_r_2821 in the cell envelope. phosphatidylinositol 4-kinase (1-16:1, 2-16:1), cell envelope (arm), encoded by LSB6 or STT4.
- 0.00010028 prot_P42951 [cytoplasm] + pmet_r_2821 [cell envelope] -> H+ [cell envelope] + ADP [cell envelope] + 1-phosphatidyl-1D-myo-inositol 4-phosphate (1-16:1, 2-16:1) [cell envelope]. phosphatidylinositol 4-kinase (1-16:1, 2-16:1), cell envelope (No1), encoded by LSB6.
- ATP [cell envelope] + 1-phosphatidyl-1D-myo-inositol 4-phosphate (1-16:1, 2-16:1) [cell envelope] + 0.00015525 prot_P38994 [cytoplasm] -> H+ [cell envelope] + ADP [cell envelope] + 1-phosphatidyl-1D-myo-inositol 4,5-bisphosphate (1-16:1, 2-16:1) [cell envelope]. PI 4-P 5-kinase (1-16:1, 2-16:1), cell envelope (No1), encoded by MSS4.
- 1-phosphatidyl-1D-myo-inositol 4,5-bisphosphate (1-16:1, 2-16:1) + H2O -> pmet_r_3193 in the cell envelope. PI 4,5-P2 phosphatase (1-16:1, 2-16:1), cell envelope (arm), encoded by INP51 or INP52 or INP53.
- 2.5253e-05 prot_P40559 [cytoplasm] + pmet_r_3193 [cell envelope] -> 1-phosphatidyl-1D-myo-inositol 4-phosphate (1-16:1, 2-16:1) [cell envelope] + phosphate [cell envelope]. PI 4,5-P2 phosphatase (1-16:1, 2-16:1), cell envelope (No1), encoded by INP51.
- 1-phosphatidyl-1D-myo-inositol 4-phosphate (1-16:1, 2-16:1) + H2O -> pmet_r_3145 in the cell envelope. PI 4-P phosphatase (1-16:1, 2-16:1), cell envelope (arm), encoded by INP52 or INP53.
- 2.5253e-05 prot_P50942 [cytoplasm] + pmet_r_3145 [cell envelope] -> 1-phosphatidyl-1D-myo-inositol (1-16:1, 2-16:1) [cell envelope] + phosphate [cell envelope]. PI 4-P phosphatase (1-16:1, 2-16:1), cell envelope (No1), encoded by INP52.
- 2.5253e-05 prot_Q12271 [cytoplasm] + pmet_r_3145 [cell envelope] -> 1-phosphatidyl-1D-myo-inositol (1-16:1, 2-16:1) [cell envelope] + phosphate [cell envelope]. PI 4-P phosphatase (1-16:1, 2-16:1), cell envelope (No2), encoded by INP53.
- 2.5253e-05 prot_P50942 [cytoplasm] + pmet_r_3193 [cell envelope] -> 1-phosphatidyl-1D-myo-inositol 4-phosphate (1-16:1, 2-16:1) [cell envelope] + phosphate [cell envelope]. PI 4,5-P2 phosphatase (1-16:1, 2-16:1), cell envelope (No2), encoded by INP52.
- 2.5253e-05 prot_Q12271 [cytoplasm] + pmet_r_3193 [cell envelope] -> 1-phosphatidyl-1D-myo-inositol 4-phosphate (1-16:1, 2-16:1) [cell envelope] + phosphate [cell envelope]. PI 4,5-P2 phosphatase (1-16:1, 2-16:1), cell envelope (No3), encoded by INP53.
- 0.00010028 prot_P37297 [cytoplasm] + pmet_r_2821 [cell envelope] -> H+ [cell envelope] + ADP [cell envelope] + 1-phosphatidyl-1D-myo-inositol 4-phosphate (1-16:1, 2-16:1) [cell envelope]. phosphatidylinositol 4-kinase (1-16:1, 2-16:1), cell envelope (No2), encoded by STT4.
- 2.5253e-05 prot_Q12271 [cytoplasm] + pmet_r_3113 [cell envelope] -> 1-phosphatidyl-1D-myo-inositol (1-16:1, 2-16:1) [cell envelope] + phosphate [cell envelope]. PI 3-P phosphatase (1-16:1, 2-16:1), cell envelope (No2), encoded by INP53.
- 2.5253e-05 prot_Q12271 [cytoplasm] + pmet_r_3177 [cell envelope] -> phosphate [cell envelope] + 1-phosphatidyl-1D-myo-inositol 3-phosphate (1-16:1, 2-16:1) [cell envelope]. PI 3,5-P2 phosphatase (1-16:1, 2-16:1), cell envelope (No2), encoded by INP53.
- H2O + 1-phosphatidyl-1D-myo-inositol 3,5-bisphosphate (1-18:0, 2-16:1) -> pmet_r_3178 in the cell envelope. PI 3,5-P2 phosphatase (1-18:0, 2-16:1), cell envelope (arm), encoded by INP52 or INP53.
- 2.5253e-05 prot_P50942 [cytoplasm] + pmet_r_3178 [cell envelope] -> phosphate [cell envelope] + 1-phosphatidyl-1D-myo-inositol 3-phosphate (1-18:0, 2-16:1) [cell envelope]. PI 3,5-P2 phosphatase (1-18:0, 2-16:1), cell envelope (No1), encoded by INP52.
- H2O + 1-phosphatidyl-1D-myo-inositol 3-phosphate (1-18:0, 2-16:1) -> pmet_r_3114 in the cell envelope. PI 3-P phosphatase (1-18:0, 2-16:1), cell envelope (arm), encoded by INP52 or INP53.
- 2.5253e-05 prot_P50942 [cytoplasm] + pmet_r_3114 [cell envelope] -> 1-phosphatidyl-1D-myo-inositol (1-18:0, 2-16:1) [cell envelope] + phosphate [cell envelope]. PI 3-P phosphatase (1-18:0, 2-16:1), cell envelope (No1), encoded by INP52.
- ATP + 1-phosphatidyl-1D-myo-inositol (1-18:0, 2-16:1) -> pmet_r_2822 in the cell envelope. phosphatidylinositol 4-kinase (1-18:0, 2-16:1), cell envelope (arm), encoded by LSB6 or STT4.
- 0.00010028 prot_P42951 [cytoplasm] + pmet_r_2822 [cell envelope] -> H+ [cell envelope] + ADP [cell envelope] + 1-phosphatidyl-1D-myo-inositol 4-phosphate (1-18:0, 2-16:1) [cell envelope]. phosphatidylinositol 4-kinase (1-18:0, 2-16:1), cell envelope (No1), encoded by LSB6.
- ATP [cell envelope] + 1-phosphatidyl-1D-myo-inositol 4-phosphate (1-18:0, 2-16:1) [cell envelope] + 0.00015525 prot_P38994 [cytoplasm] -> H+ [cell envelope] + ADP [cell envelope] + 1-phosphatidyl-1D-myo-inositol 4,5-bisphosphate (1-18:0, 2-16:1) [cell envelope]. PI 4-P 5-kinase (1-18:0, 2-16:1), cell envelope (No1), encoded by MSS4.
- 1-phosphatidyl-1D-myo-inositol 4,5-bisphosphate (1-18:0, 2-16:1) + H2O -> pmet_r_3194 in the cell envelope. PI 4,5-P2 phosphatase (1-18:0, 2-16:1), cell envelope (arm), encoded by INP51 or INP52 or INP53.
- 2.5253e-05 prot_P40559 [cytoplasm] + pmet_r_3194 [cell envelope] -> 1-phosphatidyl-1D-myo-inositol 4-phosphate (1-18:0, 2-16:1) [cell envelope] + phosphate [cell envelope]. PI 4,5-P2 phosphatase (1-18:0, 2-16:1), cell envelope (No1), encoded by INP51.
- 1-phosphatidyl-1D-myo-inositol 4-phosphate (1-18:0, 2-16:1) + H2O -> pmet_r_3146 in the cell envelope. PI 4-P phosphatase (1-18:0, 2-16:1), cell envelope (arm), encoded by INP52 or INP53.
- 2.5253e-05 prot_P50942 [cytoplasm] + pmet_r_3146 [cell envelope] -> 1-phosphatidyl-1D-myo-inositol (1-18:0, 2-16:1) [cell envelope] + phosphate [cell envelope]. PI 4-P phosphatase (1-18:0, 2-16:1), cell envelope (No1), encoded by INP52.
- 2.5253e-05 prot_Q12271 [cytoplasm] + pmet_r_3146 [cell envelope] -> 1-phosphatidyl-1D-myo-inositol (1-18:0, 2-16:1) [cell envelope] + phosphate [cell envelope]. PI 4-P phosphatase (1-18:0, 2-16:1), cell envelope (No2), encoded by INP53.
- 2.5253e-05 prot_P50942 [cytoplasm] + pmet_r_3194 [cell envelope] -> 1-phosphatidyl-1D-myo-inositol 4-phosphate (1-18:0, 2-16:1) [cell envelope] + phosphate [cell envelope]. PI 4,5-P2 phosphatase (1-18:0, 2-16:1), cell envelope (No2), encoded by INP52.
- 2.5253e-05 prot_Q12271 [cytoplasm] + pmet_r_3194 [cell envelope] -> 1-phosphatidyl-1D-myo-inositol 4-phosphate (1-18:0, 2-16:1) [cell envelope] + phosphate [cell envelope]. PI 4,5-P2 phosphatase (1-18:0, 2-16:1), cell envelope (No3), encoded by INP53.
- 0.00010028 prot_P37297 [cytoplasm] + pmet_r_2822 [cell envelope] -> H+ [cell envelope] + ADP [cell envelope] + 1-phosphatidyl-1D-myo-inositol 4-phosphate (1-18:0, 2-16:1) [cell envelope]. phosphatidylinositol 4-kinase (1-18:0, 2-16:1), cell envelope (No2), encoded by STT4.
- 2.5253e-05 prot_Q12271 [cytoplasm] + pmet_r_3114 [cell envelope] -> 1-phosphatidyl-1D-myo-inositol (1-18:0, 2-16:1) [cell envelope] + phosphate [cell envelope]. PI 3-P phosphatase (1-18:0, 2-16:1), cell envelope (No2), encoded by INP53.
- 2.5253e-05 prot_Q12271 [cytoplasm] + pmet_r_3178 [cell envelope] -> phosphate [cell envelope] + 1-phosphatidyl-1D-myo-inositol 3-phosphate (1-18:0, 2-16:1) [cell envelope]. PI 3,5-P2 phosphatase (1-18:0, 2-16:1), cell envelope (No2), encoded by INP53.
- H2O + 1-phosphatidyl-1D-myo-inositol 3,5-bisphosphate (1-18:1, 2-16:1) -> pmet_r_3179 in the cell envelope. PI 3,5-P2 phosphatase (1-18:1, 2-16:1), cell envelope (arm), encoded by INP52 or INP53.
- 2.5253e-05 prot_P50942 [cytoplasm] + pmet_r_3179 [cell envelope] -> phosphate [cell envelope] + 1-phosphatidyl-1D-myo-inositol 3-phosphate (1-18:1, 2-16:1) [cell envelope]. PI 3,5-P2 phosphatase (1-18:1, 2-16:1), cell envelope (No1), encoded by INP52.
- H2O + 1-phosphatidyl-1D-myo-inositol 3-phosphate (1-18:1, 2-16:1) -> pmet_r_3115 in the cell envelope. PI 3-P phosphatase (1-18:1, 2-16:1), cell envelope (arm), encoded by INP52 or INP53.
- 2.5253e-05 prot_P50942 [cytoplasm] + pmet_r_3115 [cell envelope] -> 1-phosphatidyl-1D-myo-inositol (1-18:1, 2-16:1) [cell envelope] + phosphate [cell envelope]. PI 3-P phosphatase (1-18:1, 2-16:1), cell envelope (No1), encoded by INP52.
- ATP + 1-phosphatidyl-1D-myo-inositol (1-18:1, 2-16:1) -> pmet_r_2823 in the cell envelope. phosphatidylinositol 4-kinase (1-18:1, 2-16:1), cell envelope (arm), encoded by LSB6 or STT4.
- 0.00010028 prot_P42951 [cytoplasm] + pmet_r_2823 [cell envelope] -> H+ [cell envelope] + ADP [cell envelope] + 1-phosphatidyl-1D-myo-inositol 4-phosphate (1-18:1, 2-16:1) [cell envelope]. phosphatidylinositol 4-kinase (1-18:1, 2-16:1), cell envelope (No1), encoded by LSB6.
- ATP [cell envelope] + 1-phosphatidyl-1D-myo-inositol 4-phosphate (1-18:1, 2-16:1) [cell envelope] + 0.00015525 prot_P38994 [cytoplasm] -> H+ [cell envelope] + ADP [cell envelope] + 1-phosphatidyl-1D-myo-inositol 4,5-bisphosphate (1-18:1, 2-16:1) [cell envelope]. PI 4-P 5-kinase (1-18:1, 2-16:1), cell envelope (No1), encoded by MSS4.
- 1-phosphatidyl-1D-myo-inositol 4,5-bisphosphate (1-18:1, 2-16:1) + H2O -> pmet_r_3195 in the cell envelope. PI 4,5-P2 phosphatase (1-18:1, 2-16:1), cell envelope (arm), encoded by INP51 or INP52 or INP53.
- 2.5253e-05 prot_P40559 [cytoplasm] + pmet_r_3195 [cell envelope] -> 1-phosphatidyl-1D-myo-inositol 4-phosphate (1-18:1, 2-16:1) [cell envelope] + phosphate [cell envelope]. PI 4,5-P2 phosphatase (1-18:1, 2-16:1), cell envelope (No1), encoded by INP51.
- 1-phosphatidyl-1D-myo-inositol 4-phosphate (1-18:1, 2-16:1) + H2O -> pmet_r_3147 in the cell envelope. PI 4-P phosphatase (1-18:1, 2-16:1), cell envelope (arm), encoded by INP52 or INP53.
- 2.5253e-05 prot_P50942 [cytoplasm] + pmet_r_3147 [cell envelope] -> 1-phosphatidyl-1D-myo-inositol (1-18:1, 2-16:1) [cell envelope] + phosphate [cell envelope]. PI 4-P phosphatase (1-18:1, 2-16:1), cell envelope (No1), encoded by INP52.
- 2.5253e-05 prot_Q12271 [cytoplasm] + pmet_r_3147 [cell envelope] -> 1-phosphatidyl-1D-myo-inositol (1-18:1, 2-16:1) [cell envelope] + phosphate [cell envelope]. PI 4-P phosphatase (1-18:1, 2-16:1), cell envelope (No2), encoded by INP53.
- 2.5253e-05 prot_P50942 [cytoplasm] + pmet_r_3195 [cell envelope] -> 1-phosphatidyl-1D-myo-inositol 4-phosphate (1-18:1, 2-16:1) [cell envelope] + phosphate [cell envelope]. PI 4,5-P2 phosphatase (1-18:1, 2-16:1), cell envelope (No2), encoded by INP52.
- 2.5253e-05 prot_Q12271 [cytoplasm] + pmet_r_3195 [cell envelope] -> 1-phosphatidyl-1D-myo-inositol 4-phosphate (1-18:1, 2-16:1) [cell envelope] + phosphate [cell envelope]. PI 4,5-P2 phosphatase (1-18:1, 2-16:1), cell envelope (No3), encoded by INP53.
- 0.00010028 prot_P37297 [cytoplasm] + pmet_r_2823 [cell envelope] -> H+ [cell envelope] + ADP [cell envelope] + 1-phosphatidyl-1D-myo-inositol 4-phosphate (1-18:1, 2-16:1) [cell envelope]. phosphatidylinositol 4-kinase (1-18:1, 2-16:1), cell envelope (No2), encoded by STT4.
- 2.5253e-05 prot_Q12271 [cytoplasm] + pmet_r_3115 [cell envelope] -> 1-phosphatidyl-1D-myo-inositol (1-18:1, 2-16:1) [cell envelope] + phosphate [cell envelope]. PI 3-P phosphatase (1-18:1, 2-16:1), cell envelope (No2), encoded by INP53.
- 2.5253e-05 prot_Q12271 [cytoplasm] + pmet_r_3179 [cell envelope] -> phosphate [cell envelope] + 1-phosphatidyl-1D-myo-inositol 3-phosphate (1-18:1, 2-16:1) [cell envelope]. PI 3,5-P2 phosphatase (1-18:1, 2-16:1), cell envelope (No2), encoded by INP53.
- H2O + 1-phosphatidyl-1D-myo-inositol 3,5-bisphosphate (1-16:0, 2-18:1) -> pmet_r_3180 in the cell envelope. PI 3,5-P2 phosphatase (1-16:0, 2-18:1), cell envelope (arm), encoded by INP52 or INP53.
- 2.5253e-05 prot_P50942 [cytoplasm] + pmet_r_3180 [cell envelope] -> phosphate [cell envelope] + 1-phosphatidyl-1D-myo-inositol 3-phosphate (1-16:0, 2-18:1) [cell envelope]. PI 3,5-P2 phosphatase (1-16:0, 2-18:1), cell envelope (No1), encoded by INP52.
- H2O + 1-phosphatidyl-1D-myo-inositol 3-phosphate (1-16:0, 2-18:1) -> pmet_r_3116 in the cell envelope. PI 3-P phosphatase (1-16:0, 2-18:1), cell envelope (arm), encoded by INP52 or INP53.
- 2.5253e-05 prot_P50942 [cytoplasm] + pmet_r_3116 [cell envelope] -> 1-phosphatidyl-1D-myo-inositol (1-16:0, 2-18:1) [cell envelope] + phosphate [cell envelope]. PI 3-P phosphatase (1-16:0, 2-18:1), cell envelope (No1), encoded by INP52.
- ATP + 1-phosphatidyl-1D-myo-inositol (1-16:0, 2-18:1) -> pmet_r_2824 in the cell envelope. phosphatidylinositol 4-kinase (1-16:0, 2-18:1), cell envelope (arm), encoded by LSB6 or STT4.
- 0.00010028 prot_P42951 [cytoplasm] + pmet_r_2824 [cell envelope] -> H+ [cell envelope] + ADP [cell envelope] + 1-phosphatidyl-1D-myo-inositol 4-phosphate (1-16:0, 2-18:1) [cell envelope]. phosphatidylinositol 4-kinase (1-16:0, 2-18:1), cell envelope (No1), encoded by LSB6.
- ATP [cell envelope] + 1-phosphatidyl-1D-myo-inositol 4-phosphate (1-16:0, 2-18:1) [cell envelope] + 0.00015525 prot_P38994 [cytoplasm] -> H+ [cell envelope] + ADP [cell envelope] + 1-phosphatidyl-1D-myo-inositol 4,5-bisphosphate (1-16:0, 2-18:1) [cell envelope]. PI 4-P 5-kinase (1-16:0, 2-18:1), cell envelope (No1), encoded by MSS4.
- 1-phosphatidyl-1D-myo-inositol 4,5-bisphosphate (1-16:0, 2-18:1) + H2O -> pmet_r_3196 in the cell envelope. PI 4,5-P2 phosphatase (1-16:0, 2-18:1), cell envelope (arm), encoded by INP51 or INP52 or INP53.
- 2.5253e-05 prot_P40559 [cytoplasm] + pmet_r_3196 [cell envelope] -> 1-phosphatidyl-1D-myo-inositol 4-phosphate (1-16:0, 2-18:1) [cell envelope] + phosphate [cell envelope]. PI 4,5-P2 phosphatase (1-16:0, 2-18:1), cell envelope (No1), encoded by INP51.
- 1-phosphatidyl-1D-myo-inositol 4-phosphate (1-16:0, 2-18:1) + H2O -> pmet_r_3148 in the cell envelope. PI 4-P phosphatase (1-16:0, 2-18:1), cell envelope (arm), encoded by INP52 or INP53.
- 2.5253e-05 prot_P50942 [cytoplasm] + pmet_r_3148 [cell envelope] -> 1-phosphatidyl-1D-myo-inositol (1-16:0, 2-18:1) [cell envelope] + phosphate [cell envelope]. PI 4-P phosphatase (1-16:0, 2-18:1), cell envelope (No1), encoded by INP52.
- 2.5253e-05 prot_Q12271 [cytoplasm] + pmet_r_3148 [cell envelope] -> 1-phosphatidyl-1D-myo-inositol (1-16:0, 2-18:1) [cell envelope] + phosphate [cell envelope]. PI 4-P phosphatase (1-16:0, 2-18:1), cell envelope (No2), encoded by INP53.
- 2.5253e-05 prot_P50942 [cytoplasm] + pmet_r_3196 [cell envelope] -> 1-phosphatidyl-1D-myo-inositol 4-phosphate (1-16:0, 2-18:1) [cell envelope] + phosphate [cell envelope]. PI 4,5-P2 phosphatase (1-16:0, 2-18:1), cell envelope (No2), encoded by INP52.
- 2.5253e-05 prot_Q12271 [cytoplasm] + pmet_r_3196 [cell envelope] -> 1-phosphatidyl-1D-myo-inositol 4-phosphate (1-16:0, 2-18:1) [cell envelope] + phosphate [cell envelope]. PI 4,5-P2 phosphatase (1-16:0, 2-18:1), cell envelope (No3), encoded by INP53.
- 0.00010028 prot_P37297 [cytoplasm] + pmet_r_2824 [cell envelope] -> H+ [cell envelope] + ADP [cell envelope] + 1-phosphatidyl-1D-myo-inositol 4-phosphate (1-16:0, 2-18:1) [cell envelope]. phosphatidylinositol 4-kinase (1-16:0, 2-18:1), cell envelope (No2), encoded by STT4.
- 2.5253e-05 prot_Q12271 [cytoplasm] + pmet_r_3116 [cell envelope] -> 1-phosphatidyl-1D-myo-inositol (1-16:0, 2-18:1) [cell envelope] + phosphate [cell envelope]. PI 3-P phosphatase (1-16:0, 2-18:1), cell envelope (No2), encoded by INP53.
- 2.5253e-05 prot_Q12271 [cytoplasm] + pmet_r_3180 [cell envelope] -> phosphate [cell envelope] + 1-phosphatidyl-1D-myo-inositol 3-phosphate (1-16:0, 2-18:1) [cell envelope]. PI 3,5-P2 phosphatase (1-16:0, 2-18:1), cell envelope (No2), encoded by INP53.
- H2O + 1-phosphatidyl-1D-myo-inositol 3,5-bisphosphate (1-16:1, 2-18:1) -> pmet_r_3181 in the cell envelope. PI 3,5-P2 phosphatase (1-16:1, 2-18:1), cell envelope (arm), encoded by INP52 or INP53.
- 2.5253e-05 prot_P50942 [cytoplasm] + pmet_r_3181 [cell envelope] -> phosphate [cell envelope] + 1-phosphatidyl-1D-myo-inositol 3-phosphate (1-16:1, 2-18:1) [cell envelope]. PI 3,5-P2 phosphatase (1-16:1, 2-18:1), cell envelope (No1), encoded by INP52.
- H2O + 1-phosphatidyl-1D-myo-inositol 3-phosphate (1-16:1, 2-18:1) -> pmet_r_3117 in the cell envelope. PI 3-P phosphatase (1-16:1, 2-18:1), cell envelope (arm), encoded by INP52 or INP53.
- 2.5253e-05 prot_P50942 [cytoplasm] + pmet_r_3117 [cell envelope] -> 1-phosphatidyl-1D-myo-inositol (1-16:1, 2-18:1) [cell envelope] + phosphate [cell envelope]. PI 3-P phosphatase (1-16:1, 2-18:1), cell envelope (No1), encoded by INP52.
- ATP + 1-phosphatidyl-1D-myo-inositol (1-16:1, 2-18:1) -> pmet_r_2825 in the cell envelope. phosphatidylinositol 4-kinase (1-16:1, 2-18:1), cell envelope (arm), encoded by LSB6 or STT4.
- 0.00010028 prot_P42951 [cytoplasm] + pmet_r_2825 [cell envelope] -> H+ [cell envelope] + ADP [cell envelope] + 1-phosphatidyl-1D-myo-inositol 4-phosphate (1-16:1, 2-18:1) [cell envelope]. phosphatidylinositol 4-kinase (1-16:1, 2-18:1), cell envelope (No1), encoded by LSB6.
- ATP [cell envelope] + 1-phosphatidyl-1D-myo-inositol 4-phosphate (1-16:1, 2-18:1) [cell envelope] + 0.00015525 prot_P38994 [cytoplasm] -> H+ [cell envelope] + ADP [cell envelope] + 1-phosphatidyl-1D-myo-inositol 4,5-bisphosphate (1-16:1, 2-18:1) [cell envelope]. PI 4-P 5-kinase (1-16:1, 2-18:1), cell envelope (No1), encoded by MSS4.
- 1-phosphatidyl-1D-myo-inositol 4,5-bisphosphate (1-16:1, 2-18:1) + H2O -> pmet_r_3197 in the cell envelope. PI 4,5-P2 phosphatase (1-16:1, 2-18:1), cell envelope (arm), encoded by INP51 or INP52 or INP53.
- 2.5253e-05 prot_P40559 [cytoplasm] + pmet_r_3197 [cell envelope] -> 1-phosphatidyl-1D-myo-inositol 4-phosphate (1-16:1, 2-18:1) [cell envelope] + phosphate [cell envelope]. PI 4,5-P2 phosphatase (1-16:1, 2-18:1), cell envelope (No1), encoded by INP51.
- 1-phosphatidyl-1D-myo-inositol 4-phosphate (1-16:1, 2-18:1) + H2O -> pmet_r_3149 in the cell envelope. PI 4-P phosphatase (1-16:1, 2-18:1), cell envelope (arm), encoded by INP52 or INP53.
- 2.5253e-05 prot_P50942 [cytoplasm] + pmet_r_3149 [cell envelope] -> 1-phosphatidyl-1D-myo-inositol (1-16:1, 2-18:1) [cell envelope] + phosphate [cell envelope]. PI 4-P phosphatase (1-16:1, 2-18:1), cell envelope (No1), encoded by INP52.
- 2.5253e-05 prot_Q12271 [cytoplasm] + pmet_r_3149 [cell envelope] -> 1-phosphatidyl-1D-myo-inositol (1-16:1, 2-18:1) [cell envelope] + phosphate [cell envelope]. PI 4-P phosphatase (1-16:1, 2-18:1), cell envelope (No2), encoded by INP53.
- 2.5253e-05 prot_P50942 [cytoplasm] + pmet_r_3197 [cell envelope] -> 1-phosphatidyl-1D-myo-inositol 4-phosphate (1-16:1, 2-18:1) [cell envelope] + phosphate [cell envelope]. PI 4,5-P2 phosphatase (1-16:1, 2-18:1), cell envelope (No2), encoded by INP52.
- 2.5253e-05 prot_Q12271 [cytoplasm] + pmet_r_3197 [cell envelope] -> 1-phosphatidyl-1D-myo-inositol 4-phosphate (1-16:1, 2-18:1) [cell envelope] + phosphate [cell envelope]. PI 4,5-P2 phosphatase (1-16:1, 2-18:1), cell envelope (No3), encoded by INP53.
- 0.00010028 prot_P37297 [cytoplasm] + pmet_r_2825 [cell envelope] -> H+ [cell envelope] + ADP [cell envelope] + 1-phosphatidyl-1D-myo-inositol 4-phosphate (1-16:1, 2-18:1) [cell envelope]. phosphatidylinositol 4-kinase (1-16:1, 2-18:1), cell envelope (No2), encoded by STT4.
- 2.5253e-05 prot_Q12271 [cytoplasm] + pmet_r_3117 [cell envelope] -> 1-phosphatidyl-1D-myo-inositol (1-16:1, 2-18:1) [cell envelope] + phosphate [cell envelope]. PI 3-P phosphatase (1-16:1, 2-18:1), cell envelope (No2), encoded by INP53.
- 2.5253e-05 prot_Q12271 [cytoplasm] + pmet_r_3181 [cell envelope] -> phosphate [cell envelope] + 1-phosphatidyl-1D-myo-inositol 3-phosphate (1-16:1, 2-18:1) [cell envelope]. PI 3,5-P2 phosphatase (1-16:1, 2-18:1), cell envelope (No2), encoded by INP53.
- H2O + 1-phosphatidyl-1D-myo-inositol 3,5-bisphosphate (1-18:0, 2-18:1) -> pmet_r_3182 in the cell envelope. PI 3,5-P2 phosphatase (1-18:0, 2-18:1), cell envelope (arm), encoded by INP52 or INP53.
- 2.5253e-05 prot_P50942 [cytoplasm] + pmet_r_3182 [cell envelope] -> phosphate [cell envelope] + 1-phosphatidyl-1D-myo-inositol 3-phosphate (1-18:0, 2-18:1) [cell envelope]. PI 3,5-P2 phosphatase (1-18:0, 2-18:1), cell envelope (No1), encoded by INP52.
- H2O + 1-phosphatidyl-1D-myo-inositol 3-phosphate (1-18:0, 2-18:1) -> pmet_r_3118 in the cell envelope. PI 3-P phosphatase (1-18:0, 2-18:1), cell envelope (arm), encoded by INP52 or INP53.
- 2.5253e-05 prot_P50942 [cytoplasm] + pmet_r_3118 [cell envelope] -> 1-phosphatidyl-1D-myo-inositol (1-18:0, 2-18:1) [cell envelope] + phosphate [cell envelope]. PI 3-P phosphatase (1-18:0, 2-18:1), cell envelope (No1), encoded by INP52.
- ATP + 1-phosphatidyl-1D-myo-inositol (1-18:0, 2-18:1) -> pmet_r_2826 in the cell envelope. phosphatidylinositol 4-kinase (1-18:0, 2-18:1), cell envelope (arm), encoded by LSB6 or STT4.
- 0.00010028 prot_P42951 [cytoplasm] + pmet_r_2826 [cell envelope] -> H+ [cell envelope] + ADP [cell envelope] + 1-phosphatidyl-1D-myo-inositol 4-phosphate (1-18:0, 2-18:1) [cell envelope]. phosphatidylinositol 4-kinase (1-18:0, 2-18:1), cell envelope (No1), encoded by LSB6.
- ATP [cell envelope] + 1-phosphatidyl-1D-myo-inositol 4-phosphate (1-18:0, 2-18:1) [cell envelope] + 0.00015525 prot_P38994 [cytoplasm] -> H+ [cell envelope] + ADP [cell envelope] + 1-phosphatidyl-1D-myo-inositol 4,5-bisphosphate (1-18:0, 2-18:1) [cell envelope]. PI 4-P 5-kinase (1-18:0, 2-18:1), cell envelope (No1), encoded by MSS4.
- 1-phosphatidyl-1D-myo-inositol 4,5-bisphosphate (1-18:0, 2-18:1) + H2O -> pmet_r_3198 in the cell envelope. PI 4,5-P2 phosphatase (1-18:0, 2-18:1), cell envelope (arm), encoded by INP51 or INP52 or INP53.
- 2.5253e-05 prot_P40559 [cytoplasm] + pmet_r_3198 [cell envelope] -> 1-phosphatidyl-1D-myo-inositol 4-phosphate (1-18:0, 2-18:1) [cell envelope] + phosphate [cell envelope]. PI 4,5-P2 phosphatase (1-18:0, 2-18:1), cell envelope (No1), encoded by INP51.
- 1-phosphatidyl-1D-myo-inositol 4-phosphate (1-18:0, 2-18:1) + H2O -> pmet_r_3150 in the cell envelope. PI 4-P phosphatase (1-18:0, 2-18:1), cell envelope (arm), encoded by INP52 or INP53.
- 2.5253e-05 prot_P50942 [cytoplasm] + pmet_r_3150 [cell envelope] -> 1-phosphatidyl-1D-myo-inositol (1-18:0, 2-18:1) [cell envelope] + phosphate [cell envelope]. PI 4-P phosphatase (1-18:0, 2-18:1), cell envelope (No1), encoded by INP52.
- 2.5253e-05 prot_Q12271 [cytoplasm] + pmet_r_3150 [cell envelope] -> 1-phosphatidyl-1D-myo-inositol (1-18:0, 2-18:1) [cell envelope] + phosphate [cell envelope]. PI 4-P phosphatase (1-18:0, 2-18:1), cell envelope (No2), encoded by INP53.
- 2.5253e-05 prot_P50942 [cytoplasm] + pmet_r_3198 [cell envelope] -> 1-phosphatidyl-1D-myo-inositol 4-phosphate (1-18:0, 2-18:1) [cell envelope] + phosphate [cell envelope]. PI 4,5-P2 phosphatase (1-18:0, 2-18:1), cell envelope (No2), encoded by INP52.
- 2.5253e-05 prot_Q12271 [cytoplasm] + pmet_r_3198 [cell envelope] -> 1-phosphatidyl-1D-myo-inositol 4-phosphate (1-18:0, 2-18:1) [cell envelope] + phosphate [cell envelope]. PI 4,5-P2 phosphatase (1-18:0, 2-18:1), cell envelope (No3), encoded by INP53.
- 0.00010028 prot_P37297 [cytoplasm] + pmet_r_2826 [cell envelope] -> H+ [cell envelope] + ADP [cell envelope] + 1-phosphatidyl-1D-myo-inositol 4-phosphate (1-18:0, 2-18:1) [cell envelope]. phosphatidylinositol 4-kinase (1-18:0, 2-18:1), cell envelope (No2), encoded by STT4.
- 2.5253e-05 prot_Q12271 [cytoplasm] + pmet_r_3118 [cell envelope] -> 1-phosphatidyl-1D-myo-inositol (1-18:0, 2-18:1) [cell envelope] + phosphate [cell envelope]. PI 3-P phosphatase (1-18:0, 2-18:1), cell envelope (No2), encoded by INP53.
- 2.5253e-05 prot_Q12271 [cytoplasm] + pmet_r_3182 [cell envelope] -> phosphate [cell envelope] + 1-phosphatidyl-1D-myo-inositol 3-phosphate (1-18:0, 2-18:1) [cell envelope]. PI 3,5-P2 phosphatase (1-18:0, 2-18:1), cell envelope (No2), encoded by INP53.
- H2O + 1-phosphatidyl-1D-myo-inositol 3,5-bisphosphate (1-18:1, 2-18:1) -> pmet_r_3183 in the cell envelope. PI 3,5-P2 phosphatase (1-18:1, 2-18:1), cell envelope (arm), encoded by INP52 or INP53.
- 2.5253e-05 prot_P50942 [cytoplasm] + pmet_r_3183 [cell envelope] -> phosphate [cell envelope] + 1-phosphatidyl-1D-myo-inositol 3-phosphate (1-18:1, 2-18:1) [cell envelope]. PI 3,5-P2 phosphatase (1-18:1, 2-18:1), cell envelope (No1), encoded by INP52.
- H2O + 1-phosphatidyl-1D-myo-inositol 3-phosphate (1-18:1, 2-18:1) -> pmet_r_3119 in the cell envelope. PI 3-P phosphatase (1-18:1, 2-18:1), cell envelope (arm), encoded by INP52 or INP53.
- 2.5253e-05 prot_P50942 [cytoplasm] + pmet_r_3119 [cell envelope] -> 1-phosphatidyl-1D-myo-inositol (1-18:1, 2-18:1) [cell envelope] + phosphate [cell envelope]. PI 3-P phosphatase (1-18:1, 2-18:1), cell envelope (No1), encoded by INP52.
- ATP + 1-phosphatidyl-1D-myo-inositol (1-18:1, 2-18:1) -> pmet_r_2827 in the cell envelope. phosphatidylinositol 4-kinase (1-18:1, 2-18:1), cell envelope (arm), encoded by LSB6 or STT4.
- 0.00010028 prot_P42951 [cytoplasm] + pmet_r_2827 [cell envelope] -> H+ [cell envelope] + ADP [cell envelope] + 1-phosphatidyl-1D-myo-inositol 4-phosphate (1-18:1, 2-18:1) [cell envelope]. phosphatidylinositol 4-kinase (1-18:1, 2-18:1), cell envelope (No1), encoded by LSB6.
- ATP [cell envelope] + 1-phosphatidyl-1D-myo-inositol 4-phosphate (1-18:1, 2-18:1) [cell envelope] + 0.00015525 prot_P38994 [cytoplasm] -> H+ [cell envelope] + ADP [cell envelope] + 1-phosphatidyl-1D-myo-inositol 4,5-bisphosphate (1-18:1, 2-18:1) [cell envelope]. PI 4-P 5-kinase (1-18:1, 2-18:1), cell envelope (No1), encoded by MSS4.
- 1-phosphatidyl-1D-myo-inositol 4,5-bisphosphate (1-18:1, 2-18:1) + H2O -> pmet_r_3199 in the cell envelope. PI 4,5-P2 phosphatase (1-18:1, 2-18:1), cell envelope (arm), encoded by INP51 or INP52 or INP53.
- 2.5253e-05 prot_P40559 [cytoplasm] + pmet_r_3199 [cell envelope] -> 1-phosphatidyl-1D-myo-inositol 4-phosphate (1-18:1, 2-18:1) [cell envelope] + phosphate [cell envelope]. PI 4,5-P2 phosphatase (1-18:1, 2-18:1), cell envelope (No1), encoded by INP51.
- 1-phosphatidyl-1D-myo-inositol 4-phosphate (1-18:1, 2-18:1) + H2O -> pmet_r_3151 in the cell envelope. PI 4-P phosphatase (1-18:1, 2-18:1), cell envelope (arm), encoded by INP52 or INP53.
- 2.5253e-05 prot_P50942 [cytoplasm] + pmet_r_3151 [cell envelope] -> 1-phosphatidyl-1D-myo-inositol (1-18:1, 2-18:1) [cell envelope] + phosphate [cell envelope]. PI 4-P phosphatase (1-18:1, 2-18:1), cell envelope (No1), encoded by INP52.
- 2.5253e-05 prot_Q12271 [cytoplasm] + pmet_r_3151 [cell envelope] -> 1-phosphatidyl-1D-myo-inositol (1-18:1, 2-18:1) [cell envelope] + phosphate [cell envelope]. PI 4-P phosphatase (1-18:1, 2-18:1), cell envelope (No2), encoded by INP53.
- 2.5253e-05 prot_P50942 [cytoplasm] + pmet_r_3199 [cell envelope] -> 1-phosphatidyl-1D-myo-inositol 4-phosphate (1-18:1, 2-18:1) [cell envelope] + phosphate [cell envelope]. PI 4,5-P2 phosphatase (1-18:1, 2-18:1), cell envelope (No2), encoded by INP52.
- 2.5253e-05 prot_Q12271 [cytoplasm] + pmet_r_3199 [cell envelope] -> 1-phosphatidyl-1D-myo-inositol 4-phosphate (1-18:1, 2-18:1) [cell envelope] + phosphate [cell envelope]. PI 4,5-P2 phosphatase (1-18:1, 2-18:1), cell envelope (No3), encoded by INP53.
- 0.00010028 prot_P37297 [cytoplasm] + pmet_r_2827 [cell envelope] -> H+ [cell envelope] + ADP [cell envelope] + 1-phosphatidyl-1D-myo-inositol 4-phosphate (1-18:1, 2-18:1) [cell envelope]. phosphatidylinositol 4-kinase (1-18:1, 2-18:1), cell envelope (No2), encoded by STT4.
- 2.5253e-05 prot_Q12271 [cytoplasm] + pmet_r_3119 [cell envelope] -> 1-phosphatidyl-1D-myo-inositol (1-18:1, 2-18:1) [cell envelope] + phosphate [cell envelope]. PI 3-P phosphatase (1-18:1, 2-18:1), cell envelope (No2), encoded by INP53.
- 2.5253e-05 prot_Q12271 [cytoplasm] + pmet_r_3183 [cell envelope] -> phosphate [cell envelope] + 1-phosphatidyl-1D-myo-inositol 3-phosphate (1-18:1, 2-18:1) [cell envelope]. PI 3,5-P2 phosphatase (1-18:1, 2-18:1), cell envelope (No2), encoded by INP53.
- H2O + 1-phosphatidyl-1D-myo-inositol 3,5-bisphosphate (1-16:0, 2-16:1) -> pmet_r_3184 in the cytoplasm. PI 3,5-P2 phosphatase (1-16:0, 2-16:1), cytoplasm (arm), encoded by INP52 or INP53.
- 2.5253e-05 prot_P50942 + pmet_r_3184 -> phosphate + 1-phosphatidyl-1D-myo-inositol 3-phosphate (1-16:0, 2-16:1) in the cytoplasm. PI 3,5-P2 phosphatase (1-16:0, 2-16:1), cytoplasm (No1), encoded by INP52.
- H2O + 1-phosphatidyl-1D-myo-inositol 3-phosphate (1-16:0, 2-16:1) -> pmet_r_3120 in the cytoplasm. PI 3-P phosphatase (1-16:0, 2-16:1), cytoplasm (arm), encoded by YMR1 or INP52 or INP53.
- pmet_r_3120 + 3.3347e-07 prot_P47147 -> phosphate + 1-phosphatidyl-1D-myo-inositol (1-16:0, 2-16:1) in the cytoplasm. PI 3-P phosphatase (1-16:0, 2-16:1), cytoplasm (No1), encoded by YMR1.
- 2.5253e-05 prot_P50942 + pmet_r_3120 -> phosphate + 1-phosphatidyl-1D-myo-inositol (1-16:0, 2-16:1) in the cytoplasm. PI 3-P phosphatase (1-16:0, 2-16:1), cytoplasm (No2), encoded by INP52.
- 2.5253e-05 prot_Q12271 + pmet_r_3120 -> phosphate + 1-phosphatidyl-1D-myo-inositol (1-16:0, 2-16:1) in the cytoplasm. PI 3-P phosphatase (1-16:0, 2-16:1), cytoplasm (No3), encoded by INP53.
- 2.5253e-05 prot_Q12271 + pmet_r_3184 -> phosphate + 1-phosphatidyl-1D-myo-inositol 3-phosphate (1-16:0, 2-16:1) in the cytoplasm. PI 3,5-P2 phosphatase (1-16:0, 2-16:1), cytoplasm (No2), encoded by INP53.
- H2O + 1-phosphatidyl-1D-myo-inositol 3,5-bisphosphate (1-16:1, 2-16:1) -> pmet_r_3185 in the cytoplasm. PI 3,5-P2 phosphatase (1-16:1, 2-16:1), cytoplasm (arm), encoded by INP52 or INP53.
- 2.5253e-05 prot_P50942 + pmet_r_3185 -> phosphate + 1-phosphatidyl-1D-myo-inositol 3-phosphate (1-16:1, 2-16:1) in the cytoplasm. PI 3,5-P2 phosphatase (1-16:1, 2-16:1), cytoplasm (No1), encoded by INP52.
- H2O + 1-phosphatidyl-1D-myo-inositol 3-phosphate (1-16:1, 2-16:1) -> pmet_r_3121 in the cytoplasm. PI 3-P phosphatase (1-16:1, 2-16:1), cytoplasm (arm), encoded by YMR1 or INP52 or INP53.
- 3.3347e-07 prot_P47147 + pmet_r_3121 -> phosphate + 1-phosphatidyl-1D-myo-inositol (1-16:1, 2-16:1) in the cytoplasm. PI 3-P phosphatase (1-16:1, 2-16:1), cytoplasm (No1), encoded by YMR1.
- 2.5253e-05 prot_P50942 + pmet_r_3121 -> phosphate + 1-phosphatidyl-1D-myo-inositol (1-16:1, 2-16:1) in the cytoplasm. PI 3-P phosphatase (1-16:1, 2-16:1), cytoplasm (No2), encoded by INP52.
- 2.5253e-05 prot_Q12271 + pmet_r_3121 -> phosphate + 1-phosphatidyl-1D-myo-inositol (1-16:1, 2-16:1) in the cytoplasm. PI 3-P phosphatase (1-16:1, 2-16:1), cytoplasm (No3), encoded by INP53.
- 2.5253e-05 prot_Q12271 + pmet_r_3185 -> phosphate + 1-phosphatidyl-1D-myo-inositol 3-phosphate (1-16:1, 2-16:1) in the cytoplasm. PI 3,5-P2 phosphatase (1-16:1, 2-16:1), cytoplasm (No2), encoded by INP53.
- H2O + 1-phosphatidyl-1D-myo-inositol 3,5-bisphosphate (1-18:0, 2-16:1) -> pmet_r_3186 in the cytoplasm. PI 3,5-P2 phosphatase (1-18:0, 2-16:1), cytoplasm (arm), encoded by INP52 or INP53.
- 2.5253e-05 prot_P50942 + pmet_r_3186 -> phosphate + 1-phosphatidyl-1D-myo-inositol 3-phosphate (1-18:0, 2-16:1) in the cytoplasm. PI 3,5-P2 phosphatase (1-18:0, 2-16:1), cytoplasm (No1), encoded by INP52.
- H2O + 1-phosphatidyl-1D-myo-inositol 3-phosphate (1-18:0, 2-16:1) -> pmet_r_3122 in the cytoplasm. PI 3-P phosphatase (1-18:0, 2-16:1), cytoplasm (arm), encoded by YMR1 or INP52 or INP53.
- 3.3347e-07 prot_P47147 + pmet_r_3122 -> phosphate + 1-phosphatidyl-1D-myo-inositol (1-18:0, 2-16:1) in the cytoplasm. PI 3-P phosphatase (1-18:0, 2-16:1), cytoplasm (No1), encoded by YMR1.
- 2.5253e-05 prot_P50942 + pmet_r_3122 -> phosphate + 1-phosphatidyl-1D-myo-inositol (1-18:0, 2-16:1) in the cytoplasm. PI 3-P phosphatase (1-18:0, 2-16:1), cytoplasm (No2), encoded by INP52.
- 2.5253e-05 prot_Q12271 + pmet_r_3122 -> phosphate + 1-phosphatidyl-1D-myo-inositol (1-18:0, 2-16:1) in the cytoplasm. PI 3-P phosphatase (1-18:0, 2-16:1), cytoplasm (No3), encoded by INP53.
- 2.5253e-05 prot_Q12271 + pmet_r_3186 -> phosphate + 1-phosphatidyl-1D-myo-inositol 3-phosphate (1-18:0, 2-16:1) in the cytoplasm. PI 3,5-P2 phosphatase (1-18:0, 2-16:1), cytoplasm (No2), encoded by INP53.
- H2O + 1-phosphatidyl-1D-myo-inositol 3,5-bisphosphate (1-18:1, 2-16:1) -> pmet_r_3187 in the cytoplasm. PI 3,5-P2 phosphatase (1-18:1, 2-16:1), cytoplasm (arm), encoded by INP52 or INP53.
- 2.5253e-05 prot_P50942 + pmet_r_3187 -> phosphate + 1-phosphatidyl-1D-myo-inositol 3-phosphate (1-18:1, 2-16:1) in the cytoplasm. PI 3,5-P2 phosphatase (1-18:1, 2-16:1), cytoplasm (No1), encoded by INP52.
- H2O + 1-phosphatidyl-1D-myo-inositol 3-phosphate (1-18:1, 2-16:1) -> pmet_r_3123 in the cytoplasm. PI 3-P phosphatase (1-18:1, 2-16:1), cytoplasm (arm), encoded by YMR1 or INP52 or INP53.
- 3.3347e-07 prot_P47147 + pmet_r_3123 -> phosphate + 1-phosphatidyl-1D-myo-inositol (1-18:1, 2-16:1) in the cytoplasm. PI 3-P phosphatase (1-18:1, 2-16:1), cytoplasm (No1), encoded by YMR1.
- 2.5253e-05 prot_P50942 + pmet_r_3123 -> phosphate + 1-phosphatidyl-1D-myo-inositol (1-18:1, 2-16:1) in the cytoplasm. PI 3-P phosphatase (1-18:1, 2-16:1), cytoplasm (No2), encoded by INP52.
- 2.5253e-05 prot_Q12271 + pmet_r_3123 -> phosphate + 1-phosphatidyl-1D-myo-inositol (1-18:1, 2-16:1) in the cytoplasm. PI 3-P phosphatase (1-18:1, 2-16:1), cytoplasm (No3), encoded by INP53.
- 2.5253e-05 prot_Q12271 + pmet_r_3187 -> phosphate + 1-phosphatidyl-1D-myo-inositol 3-phosphate (1-18:1, 2-16:1) in the cytoplasm. PI 3,5-P2 phosphatase (1-18:1, 2-16:1), cytoplasm (No2), encoded by INP53.
- H2O + 1-phosphatidyl-1D-myo-inositol 3,5-bisphosphate (1-16:0, 2-18:1) -> pmet_r_3188 in the cytoplasm. PI 3,5-P2 phosphatase (1-16:0, 2-18:1), cytoplasm (arm), encoded by INP52 or INP53.
- 2.5253e-05 prot_P50942 + pmet_r_3188 -> phosphate + 1-phosphatidyl-1D-myo-inositol 3-phosphate (1-16:0, 2-18:1) in the cytoplasm. PI 3,5-P2 phosphatase (1-16:0, 2-18:1), cytoplasm (No1), encoded by INP52.
- H2O + 1-phosphatidyl-1D-myo-inositol 3-phosphate (1-16:0, 2-18:1) -> pmet_r_3124 in the cytoplasm. PI 3-P phosphatase (1-16:0, 2-18:1), cytoplasm (arm), encoded by YMR1 or INP52 or INP53.
- 3.3347e-07 prot_P47147 + pmet_r_3124 -> phosphate + 1-phosphatidyl-1D-myo-inositol (1-16:0, 2-18:1) in the cytoplasm. PI 3-P phosphatase (1-16:0, 2-18:1), cytoplasm (No1), encoded by YMR1.
- 2.5253e-05 prot_P50942 + pmet_r_3124 -> phosphate + 1-phosphatidyl-1D-myo-inositol (1-16:0, 2-18:1) in the cytoplasm. PI 3-P phosphatase (1-16:0, 2-18:1), cytoplasm (No2), encoded by INP52.

Subsystem: Phosphatidylinositol signaling system